Glutamate metabolism in Streptococcus agalactiae FSL C1 487
Subsystem of AGORA2 Streptococcus agalactiae FSL C1 487, a genome-scale metabolic model of Streptococcus agalactiae FSL C1 487, version 2.01. It holds 6 reactions and 6 genes.

- D-Glutamate ⇌ L-glutamate in the cytosol. glutamate racemase (EC 5.1.1.3), encoded by 1154771.3.547.peg.
- 2-Oxoglutarate + L-alanine ⇌ L-glutamate + Pyruvate in the cytosol. L-Alanine Transaminase (EC 2.6.1.2), encoded by 1154771.3.957.peg.
- ATP + L-glutamate + H+ ⇌ ADP + L-Glutamyl 1-phosphate in the cytosol. ATP:L-glutamate 1-phosphotransferase, encoded by QOR44_RS08600 or SAG0007_RS122620.
- ATP + L-glutamate + Ammonium → ADP + L-glutamine + H+ + phosphate in the cytosol. Glutamine Synthetase (EC 6.3.1.2), encoded by 1154771.3.61_18.peg.
- L-glutamate + H2O + NADP+ ⇌ 2-Oxoglutarate + H+ + NADPH + Ammonium in the cytosol. glutamate dehydrogenase (NADP) (EC 1.4.1.4), encoded by 1154771.3.735_8.peg.
- 1-Pyrroline-5-carboxylate + 2 H2O + NAD+ → L-glutamate + H+ + NADH in the cytosol. 1-pyrroline-5-carboxylate dehydrogenase (EC 1.5.1.12), no gene assigned.